EhellemATCC50504 (maureencarey/paradigm): Transport, extracellular
Organism: an organism or community that the file does not name
54 reactions and 12 genes.
The model file names no subsystems; reactions are grouped by the subsystem or pathway that their identifiers have in BiGG, VMH, KEGG or MetaCyc, so a group may be only a fragment of its pathway.

- Ergosterol [extracellular] → Ergosterol [cytoplasm]. Ergosterol reversible transport, encoded by EHEL_030300-t26_1-p1.
- Zymosterol [extracellular] → Zymosterol [cytoplasm]. Zymosterol reversible transport, encoded by EHEL_030300-t26_1-p1.
- ATP [cytoplasm] + 2 Calcium [cytoplasm] + H2O [cytoplasm] → ADP [cytoplasm] + 2 Calcium [extracellular] + H+ [extracellular] + Phosphate [cytoplasm]. CAATPS, encoded by EHEL_071490-t26_1-p1.
- ATP [cytoplasm] + H2O [cytoplasm] + Phosphatidylethanolamine (18:0/18:2(9Z,12Z)) [cytoplasm] → ADP [cytoplasm] + H+ [cytoplasm] + Phosphatidylethanolamine (18:0/18:2(9Z,12Z)) [extracellular] + Phosphate [cytoplasm]. Aminophospholipid translocase (pe1801829Z12Z), extracellular, encoded by EHEL_060880-t26_1-p1 or EHEL_091220-t26_1-p1.
- ATP [cytoplasm] + H2O [cytoplasm] + Phosphatidylethanolamine (18:1(11Z)/18:2(9Z,12Z)) [cytoplasm] → ADP [cytoplasm] + H+ [cytoplasm] + Phosphatidylethanolamine (18:1(11Z)/18:2(9Z,12Z)) [extracellular] + Phosphate [cytoplasm]. Aminophospholipid translocase (pe18111Z1829Z12Z), extracellular, encoded by EHEL_060880-t26_1-p1 or EHEL_091220-t26_1-p1.
- ATP [cytoplasm] + H2O [cytoplasm] + Phosphatidylethanolamine (18:1(11Z)/18:3(5Z,9Z,12Z)) [cytoplasm] → ADP [cytoplasm] + H+ [cytoplasm] + Phosphatidylethanolamine (18:1(11Z)/18:3(5Z,9Z,12Z)) [extracellular] + Phosphate [cytoplasm]. Aminophospholipid translocase (pe18111Z1835Z9Z12Z), extracellular, encoded by EHEL_060880-t26_1-p1 or EHEL_091220-t26_1-p1.
- ATP [cytoplasm] + H2O [cytoplasm] + Phosphatidylethanolamine (18:1(9Z)/18:1(9Z)) [cytoplasm] → ADP [cytoplasm] + H+ [cytoplasm] + Phosphatidylethanolamine (18:1(9Z)/18:1(9Z)) [extracellular] + Phosphate [cytoplasm]. Aminophospholipid translocase (pe1819Z1819Z), extracellular, encoded by EHEL_060880-t26_1-p1 or EHEL_091220-t26_1-p1.
- ATP [cytoplasm] + H2O [cytoplasm] + Phosphatidylethanolamine (18:1(9Z)/18:4(5Z,9Z,12Z,15Z)) [cytoplasm] → ADP [cytoplasm] + H+ [cytoplasm] + Phosphatidylethanolamine (18:1(9Z)/18:4(5Z,9Z,12Z,15Z)) [extracellular] + Phosphate [cytoplasm]. Aminophospholipid translocase (pe1819Z1845Z9Z12Z15Z), extracellular, encoded by EHEL_060880-t26_1-p1 or EHEL_091220-t26_1-p1.
- ATP [cytoplasm] + H2O [cytoplasm] + Phosphatidylglycerophosphate (1-(11Z)-octadecenoyl,2-hexadecanoyl, 18:1(11Z)/16:0) [cytoplasm] → ADP [cytoplasm] + H+ [cytoplasm] + Phosphatidylglycerophosphate (1-(11Z)-octadecenoyl,2-hexadecanoyl, 18:1(11Z)/16:0) [extracellular] + Phosphate [cytoplasm]. Aminophospholipid translocase (pgp18111Z160), extracellular, encoded by EHEL_060880-t26_1-p1 or EHEL_091220-t26_1-p1.
- Fecosterol [extracellular] → Fecosterol [cytoplasm]. Fecosterol reversible transport, encoded by EHEL_030300-t26_1-p1.
- H+ [extracellular] + Peptide [extracellular] → H+ [cytoplasm] + Peptide [cytoplasm]. Peptide transport in via proton symport, encoded by EHEL_110930-t26_1-p1.
- ATP [cytoplasm] + H2O [cytoplasm] + 1-Phosphatidyl-D-myo-inositol (1-(9Z)-octadecenoyl,2-hexadecanoyl, 18:1(9Z)/16:0) [cytoplasm] → ADP [cytoplasm] + H+ [cytoplasm] + 1-Phosphatidyl-D-myo-inositol (1-(9Z)-octadecenoyl,2-hexadecanoyl, 18:1(9Z)/16:0) [extracellular] + Phosphate [cytoplasm]. Aminophospholipid translocase (pail1819Z160), extracellular, encoded by EHEL_060880-t26_1-p1 or EHEL_091220-t26_1-p1.
- ATP [cytoplasm] + H2O [cytoplasm] + Phosphatidylethanolamine (18:0/18:1(9Z)) [cytoplasm] → ADP [cytoplasm] + H+ [cytoplasm] + Phosphatidylethanolamine (18:0/18:1(9Z)) [extracellular] + Phosphate [cytoplasm]. Aminophospholipid translocase (pe1801819Z), extracellular, encoded by EHEL_060880-t26_1-p1 or EHEL_091220-t26_1-p1.
- ATP [cytoplasm] + H2O [cytoplasm] + Phosphatidylethanolamine (18:1(9Z)/18:2(9Z,12Z)) [cytoplasm] → ADP [cytoplasm] + H+ [cytoplasm] + Phosphatidylethanolamine (18:1(9Z)/18:2(9Z,12Z)) [extracellular] + Phosphate [cytoplasm]. Aminophospholipid translocase (pe1819Z1829Z12Z), extracellular, encoded by EHEL_060880-t26_1-p1 or EHEL_091220-t26_1-p1.
- ATP [cytoplasm] + H2O [cytoplasm] + Phosphatidylglycerol (1-(11Z)-octadecenoyl,2-hexadecanoyl, 18:1(11Z)/16:0) [cytoplasm] → ADP [cytoplasm] + H+ [cytoplasm] + Phosphatidylglycerol (1-(11Z)-octadecenoyl,2-hexadecanoyl, 18:1(11Z)/16:0) [extracellular] + Phosphate [cytoplasm]. Aminophospholipid translocase (pg18111Z160), extracellular, encoded by EHEL_060880-t26_1-p1 or EHEL_091220-t26_1-p1.
- ATP [cytoplasm] + H2O [cytoplasm] + Phosphatidylglycerol (1-(9Z)-octadecenoyl,2-hexadecanoyl, 18:1(9Z)/16:0) [cytoplasm] → ADP [cytoplasm] + H+ [cytoplasm] + Phosphatidylglycerol (1-(9Z)-octadecenoyl,2-hexadecanoyl, 18:1(9Z)/16:0) [extracellular] + Phosphate [cytoplasm]. Aminophospholipid translocase (pg1819Z160), extracellular, encoded by EHEL_060880-t26_1-p1 or EHEL_091220-t26_1-p1.
- ATP [cytoplasm] + H2O [cytoplasm] + Phosphatidylglycerophosphate (1-(9Z)-octadecenoyl,2-hexadecanoyl, 18:1(9Z)/16:0) [cytoplasm] → ADP [cytoplasm] + H+ [cytoplasm] + Phosphatidylglycerophosphate (1-(9Z)-octadecenoyl,2-hexadecanoyl, 18:1(9Z)/16:0) [extracellular] + Phosphate [cytoplasm]. Aminophospholipid translocase (pgp1819Z160), extracellular, encoded by EHEL_060880-t26_1-p1 or EHEL_091220-t26_1-p1.
- Episterol [extracellular] → Episterol [cytoplasm]. Episterol reversible transport, encoded by EHEL_030300-t26_1-p1.
- H+ [extracellular] + Sodium [cytoplasm] → H+ [cytoplasm] + Sodium [extracellular]. Sodium proton antiporter  HNA is 11, encoded by EHEL_041440-t26_1-p1.
- ATP [cytoplasm] + H2O [cytoplasm] + Phosphatidylethanolamine (18:0/18:3(5Z,9Z,12Z)) [cytoplasm] → ADP [cytoplasm] + H+ [cytoplasm] + Phosphatidylethanolamine (18:0/18:3(5Z,9Z,12Z)) [extracellular] + Phosphate [cytoplasm]. Aminophospholipid translocase (pe1801835Z9Z12Z), extracellular, encoded by EHEL_060880-t26_1-p1 or EHEL_091220-t26_1-p1.
- ATP [cytoplasm] + H2O [cytoplasm] + Phosphatidylethanolamine (18:0/18:4(5Z,9Z,12Z,15Z)) [cytoplasm] → ADP [cytoplasm] + H+ [cytoplasm] + Phosphatidylethanolamine (18:0/18:4(5Z,9Z,12Z,15Z)) [extracellular] + Phosphate [cytoplasm]. Aminophospholipid translocase (pe1801845Z9Z12Z15Z), extracellular, encoded by EHEL_060880-t26_1-p1 or EHEL_091220-t26_1-p1.
- ATP [cytoplasm] + H2O [cytoplasm] + Phosphatidylethanolamine (18:1(11Z)/18:1(9Z)) [cytoplasm] → ADP [cytoplasm] + H+ [cytoplasm] + Phosphatidylethanolamine (18:1(11Z)/18:1(9Z)) [extracellular] + Phosphate [cytoplasm]. Aminophospholipid translocase (pe18111Z1819Z), extracellular, encoded by EHEL_060880-t26_1-p1 or EHEL_091220-t26_1-p1.
- ATP [cytoplasm] + H2O [cytoplasm] + Phosphatidylethanolamine (18:1(11Z)/18:4(5Z,9Z,12Z,15Z)) [cytoplasm] → ADP [cytoplasm] + H+ [cytoplasm] + Phosphatidylethanolamine (18:1(11Z)/18:4(5Z,9Z,12Z,15Z)) [extracellular] + Phosphate [cytoplasm]. Aminophospholipid translocase (pe18111Z1845Z9Z12Z15Z), extracellular, encoded by EHEL_060880-t26_1-p1 or EHEL_091220-t26_1-p1.
- ATP [cytoplasm] + H2O [cytoplasm] + Phosphatidylethanolamine (18:2(9Z,12Z)/18:3(5Z,9Z,12Z)) [cytoplasm] → ADP [cytoplasm] + H+ [cytoplasm] + Phosphatidylethanolamine (18:2(9Z,12Z)/18:3(5Z,9Z,12Z)) [extracellular] + Phosphate [cytoplasm]. Aminophospholipid translocase (pe1829Z12Z1835Z9Z12Z), extracellular, encoded by EHEL_060880-t26_1-p1 or EHEL_091220-t26_1-p1.
- L-Arginine [extracellular] + H+ [extracellular] → L-Arginine [cytoplasm] + H+ [cytoplasm]. L arganine reversible transport via proton symport, encoded by EHEL_061470-t26_1-p1.
- Lanosterol [extracellular] → Lanosterol [cytoplasm]. Lanosterol reversible transport, encoded by EHEL_030300-t26_1-p1.
- ATP [cytoplasm] + H2O [cytoplasm] + 1-Phosphatidyl-D-myo-inositol (1-(11Z)-octadecenoyl,2-hexadecanoyl, 18:1(11Z)/16:0) [cytoplasm] → ADP [cytoplasm] + H+ [cytoplasm] + 1-Phosphatidyl-D-myo-inositol (1-(11Z)-octadecenoyl,2-hexadecanoyl, 18:1(11Z)/16:0) [extracellular] + Phosphate [cytoplasm]. Aminophospholipid translocase (pail18111Z160), extracellular, encoded by EHEL_060880-t26_1-p1 or EHEL_091220-t26_1-p1.
- ATP [cytoplasm] + H2O [cytoplasm] + Phosphatidylethanolamine (18:1(9Z)/18:3(5Z,9Z,12Z)) [cytoplasm] → ADP [cytoplasm] + H+ [cytoplasm] + Phosphatidylethanolamine (18:1(9Z)/18:3(5Z,9Z,12Z)) [extracellular] + Phosphate [cytoplasm]. Aminophospholipid translocase (pe1819Z1835Z9Z12Z), extracellular, encoded by EHEL_060880-t26_1-p1 or EHEL_091220-t26_1-p1.
- ATP [cytoplasm] + H2O [cytoplasm] → ADP [cytoplasm] + H+ [extracellular] + Phosphate [cytoplasm]. ATPase  cytosolic (EC 3.6.3.3, 3.6.3.38, 3.6.3.28, 3.6.3.21, 3.6.3.32, 3.6.3.34, 3.6.3.31, 3.6.3.20, 3.6.3.47, 3.6.3.41, 3.6.4.3, 3.6.4.7, 3.6.3.51, 3.6.4.1, 3.6.4.11, 3.6.3.6, 3.6.3.26, 3.6.3.7, 3.6.3.4, 3.6.3.49, 3.6.4.6, 3.6.4.9, 3.6.3.11, 3.6.1.3, 3.6.3.22, 3.6.3.5, 3.6.3.29, 3.6.3.18, 3.6.3.42, 3.6.3.17, 3.6.3.44, 3.6.3.19, 3.6.3.2, 3.6.3.25, 3.6.3.14, 3.6.4.8, 3.6.3.43, 3.6.3.30, 3.6.3.23, 3.6.3.8, 3.6.3.37, 3.6.3.15, 3.6.3.48, 3.6.3.36, 3.6.3.12, 3.6.4.4, 3.6.3.27, 3.6.3.24, 3.6.3.52, 3.6.3.1, 3.6.4.5, 3.6.3.54, 3.6.3.39, 3.6.1.8, 3.6.4.13, 3.6.3.10, 3.6.3.16, 3.6.1.15, 3.6.1.5, 3.6.4.2, 3.6.3.33, 3.6.3.50, 3.6.3.35, 3.6.4.12, 3.6.3.9, 3.6.3.40, 3.6.4.10, 3.6.3.53, 3.6.3.46), encoded by EHEL_020040 or EHEL_031050 or EHEL_050110 or EHEL_110410 or EHEL_110720.
- L-Aspartate [extracellular] + 2 H+ [extracellular] → L-Aspartate [cytoplasm] + 2 H+ [cytoplasm]. Aspartate transport via proton symport (2 H), no gene assigned.
- H+ [extracellular] + Zinc [extracellular] → H+ [cytoplasm] + Zinc [cytoplasm]. Zinc (Zn2+)-Iron (Fe2+) Permease (Zip), Tcdb:2.A.55.2.3, no gene assigned.
- ATP [cytoplasm] + Calcium [cytoplasm] + H2O [cytoplasm] → ADP [cytoplasm] + Calcium [extracellular] + H+ [extracellular] + Phosphate [cytoplasm]. Ca ATPase, no gene assigned.
- 4 Fe2+ [extracellular] + 4 H+ [extracellular] + O2 [extracellular] → 4 Iron (Fe3+) [cytoplasm] + 2 H2O [extracellular]. Ferric iron updtake (oxidizing), plasma membrane (EC 1.16.3.1), no gene assigned.
- ATP [cytoplasm] + Coenzyme A [cytoplasm] + Hexadecanoate (n-C16:0) [extracellular] → AMP [cytoplasm] + Palmitoyl-CoA (n-C16:0CoA) [cytoplasm] + Diphosphate [cytoplasm]. Uptake of Hexadecanoate by the enterocytes (EC 6.2.1.3), no gene assigned.
- H2O [extracellular] → H2O [cytoplasm]. H2O transport via diffusion, no gene assigned.
- ATP [cytoplasm] + H2O [cytoplasm] + Protoheme C34H30FeN4O4 [cytoplasm] → ADP [cytoplasm] + H+ [cytoplasm] + Protoheme C34H30FeN4O4 [extracellular] + Phosphate [cytoplasm]. Heme Transport by ABCg2, no gene assigned.
- L-Aspartate [extracellular] + 3 H+ [extracellular] → L-Aspartate [cytoplasm] + 3 H+ [cytoplasm]. L-asparate transport via proton symport (3 H), no gene assigned.
- Fe2+ [extracellular] + GTP [cytoplasm] + H2O [cytoplasm] → Fe2+ [cytoplasm] + GDP [cytoplasm] + H+ [cytoplasm] + Phosphate [cytoplasm]. Ferrous iron uptake (GTP-dependent), plasma membrane, no gene assigned.
- H+ [extracellular] + Valyl-Leucyl-Phenylalanine [extracellular] → H+ [cytoplasm] + Valyl-Leucyl-Phenylalanine [cytoplasm]. Transport of ValLeuPhe, Extracellular, no gene assigned.
- H+ [extracellular] + Leucylleucine [extracellular] → H+ [cytoplasm] + Leucylleucine [cytoplasm]. Transport of Leucylleucine by the apical PEPT1 amino acid transporters across the brush border cells of the enterocytes of the intestine and renal cells, no gene assigned.
- Hexadecenoate (n-C16:1) [extracellular] ⇌ Hexadecenoate (n-C16:1) [cytoplasm]. Hexadecenoate  n C161  transport in via uniport, no gene assigned.
- Urea CH4N2O [extracellular] ⇌ Urea CH4N2O [cytoplasm]. Urea transport via facilitate diffusion, no gene assigned.
- H+ [extracellular] + Leucyl-Tyrosyl-Tyrosine [extracellular] → H+ [cytoplasm] + Leucyl-Tyrosyl-Tyrosine [cytoplasm]. Transport of Leutyrtyr, Extracellular, no gene assigned.
- Sulfite [cytoplasm] → Sulfite [extracellular]. Sulfite transport  efflux  cytosol to extracellular, no gene assigned.
- H+ [extracellular] + Leucyl-Leucyl-Tryptophan [extracellular] → H+ [cytoplasm] + Leucyl-Leucyl-Tryptophan [cytoplasm]. Transport of LeuLeuTrp, Extracellular, no gene assigned.
- Oxidized glutathione [extracellular] → Oxidized glutathione [cytoplasm]. Oxidized glutathione irreversible uniport, no gene assigned.
- H+ [extracellular] + Isoleucyl-Arginyl-Isoleucine [extracellular] → H+ [cytoplasm] + Isoleucyl-Arginyl-Isoleucine [cytoplasm]. Transport of IleArgIle, Extracellular, no gene assigned.
- Hydrogen peroxide [extracellular] ⇌ Hydrogen peroxide [cytoplasm]. Hydrogen peroxide transport via diffusion, no gene assigned.
- O2 [extracellular] ⇌ O2 [cytoplasm]. O2 transport  diffusion, no gene assigned.
- CO2 [extracellular] ⇌ CO2 [cytoplasm]. CO2 transporter via diffusion, no gene assigned.
- IMP [extracellular] → IMP [cytoplasm]. Transport of IMP, no gene assigned.
- Arginyl-Seryl-Serine [extracellular] + H+ [extracellular] → Arginyl-Seryl-Serine [cytoplasm] + H+ [cytoplasm]. Transport of ArgSerSer, Extracellular, no gene assigned.
- ATP [cytoplasm] + H2O [cytoplasm] + Sulfate [cytoplasm] → ADP [cytoplasm] + H+ [cytoplasm] + Phosphate [cytoplasm] + Sulfate [extracellular]. Active transport, no gene assigned.
- 2 Bicarbonate [cytoplasm] + Sulfate [extracellular] → 2 Bicarbonate [extracellular] + Sulfate [cytoplasm]. Sulfate transport via bicarbonate countertransport, no gene assigned.